One subsystem of KBase model GCF_001750165.1, a genome-scale metabolic model of Pseudoalteromonas luteoviolacea: 29 reactions and 34 genes.
The model file names no subsystems; reactions are grouped by the subsystem or pathway that their identifiers have in BiGG, VMH, KEGG or MetaCyc, so a group may be only a fragment of its pathway.

1. biotin-carboxyl-carrier-protein:carbon-dioxide ligase (ADP-forming), EC 6.3.4.14
   ATP + H2CO3 + Holo-[carboxylase] <=> ADP + Phosphate + H+ + Carboxybiotin-carboxyl-carrier protein  (cytosol)
   Genes: S4054249_RS01825 and S4054249_RS01830 and S4054249_RS00615
   KEGG R04385

2. Dodecanoyl-[acyl-carrier protein]:malonyl-CoA C-acyltransferase(decarboxylating, oxoacyl- and enoyl-reducing), EC 1.3.1.9, 2.3.1.86
   NADH + 2 H+ + (2E)-Dodecenoyl-[acp] => NAD + Dodecanoyl-ACP  (cytosol)
   Genes: S4054249_RS25120
   KEGG R04724

3. dodecanoyl-[acyl-carrier-protein]:malonyl-[acyl-carrier-protein] C-acyltransferase (decarboxylating), EC 2.3.1.179, 2.3.1.180, 2.3.1.41
   Dodecanoyl-ACP + Malonyl-acyl-carrierprotein- => CO2 + 3-oxotetradecanoyl-acp + ACP  (cytosol)
   Genes: (S4054249_RS21705 and S4054249_RS14435 and S4054249_RS13815 and S4054249_RS09250) or S4054249_RS08635
   KEGG R04726

4. (3R)-3-Hydroxytetradecanoyl-[acyl-carrier-protein]:NADP+ oxidoreductase, EC 1.1.1.100, 2.3.1.85, 2.3.1.86
   NADP + HMA <=> NADPH + 3-oxotetradecanoyl-acp  (cytosol)
   Genes: S4054249_RS13750 and S4054249_RS13795 and S4054249_RS14445
   KEGG R04566

5. [Acyl-carrier-protein] acetyltransferase
   CoA + H+ + hexadecanoyl-acp <=> Palmitoyl-CoA + ACP  (cytosol)
   Genes: S4054249_RS23755 and S4054249_RS23760 and S4054249_RS00870 and S4054249_RS19840 and S4054249_RS22515 and S4054249_RS14450 and S4054249_RS13300 and S4054249_RS13290 and S4054249_RS13285

6. Malonyl-CoA:[acyl-carrier-protein] S-malonyltransferase, EC 2.3.1.39, 2.3.1.85, 2.3.1.86
   H+ + Malonyl-CoA + ACP <=> CoA + Malonyl-acyl-carrierprotein-  (cytosol)
   Genes: S4054249_RS23755 and S4054249_RS23760 and S4054249_RS00870 and S4054249_RS19840 and S4054249_RS22515 and S4054249_RS14450 and S4054249_RS13300 and S4054249_RS13290 and S4054249_RS13285
   KEGG R01626

7. butyryl-[acyl-carrier protein]:malonyl-[acyl-carrier-protein] C-acyltransferase (decarboxylating), EC 2.3.1.179, 2.3.1.180, 2.3.1.41
   Butyryl-ACP + Malonyl-acyl-carrierprotein- => CO2 + 3-Oxohexanoyl-[acp] + ACP  (cytosol)
   Genes: (S4054249_RS21705 and S4054249_RS14435 and S4054249_RS13815 and S4054249_RS09250) or S4054249_RS08635
   KEGG R04952

8. (3R)-3-Hydroxyhexanoyl-[acyl-carrier-protein]:NADP+ oxidoreductase, EC 1.1.1.100, 2.3.1.85, 2.3.1.86
   NADP + D-3-Hydroxyhexanoyl-[acp] <=> NADPH + 3-Oxohexanoyl-[acp]  (cytosol)
   Genes: S4054249_RS13750 and S4054249_RS13795 and S4054249_RS14445
   KEGG R04953

9. acetyl-CoA:[acyl-carrier-protein] S-acetyltransferase, EC 2.3.1.179, 2.3.1.180, 2.3.1.38
   Acetyl-CoA + ACP <=> CoA + Acetyl-ACP  (cytosol)
   Genes: S4054249_RS21705 and S4054249_RS14435 and S4054249_RS13815 and S4054249_RS09250
   KEGG R01624

10. Acyl-[acyl-carrier-protein]:malonyl-[acyl-carrier-protein] C-acyltransferase (decarboxylating), EC 2.3.1.179, 2.3.1.180, 2.3.1.41
   Malonyl-acyl-carrierprotein- + Acetyl-ACP => CO2 + Acetoacetyl-ACP + ACP  (cytosol)
   Genes: (S4054249_RS21705 and S4054249_RS14435 and S4054249_RS13815 and S4054249_RS09250) or S4054249_RS08635
   KEGG R04355

11. (3R)-3-Hydroxybutanoyl-[acyl-carrier protein]:NADP+ oxidoreductase, EC 1.1.1.100, 2.3.1.85, 2.3.1.86
   NADP + (R)-3-Hydroxybutanoyl-[acyl-carrier protein] <=> NADPH + Acetoacetyl-ACP  (cytosol)
   Genes: S4054249_RS13750 and S4054249_RS13795 and S4054249_RS14445
   KEGG R04533

12. fatty-acyl-ACP synthase (n-C14:0ACP), mitochondrial
   H2O + 2 NADP + CO2 + Myristoyl-ACP + ACP => 2 NADPH + 2 H+ + Dodecanoyl-ACP + Malonyl-acyl-carrierprotein-  (cytosol)

13. hexanoyl-[acyl-carrier protein]:malonyl-[acyl-carrier-protein] C-acyltransferase (decarboxylating), EC 2.3.1.179, 2.3.1.180, 2.3.1.41
   H+ + Hexanoyl-ACP + Malonyl-acyl-carrierprotein- => CO2 + 3-oxooctanoyl-acp + ACP  (cytosol)
   Genes: (S4054249_RS21705 and S4054249_RS14435 and S4054249_RS13815 and S4054249_RS09250) or S4054249_RS08635
   KEGG R04957

14. (3R)-3-Hydroxyoctanoyl-[acyl-carrier-protein]:NADP+ oxidoreductase, EC 1.1.1.100, 2.3.1.85, 2.3.1.86
   NADP + (R)-3-Hydroxyoctanoyl-[acyl-carrier protein] <=> NADPH + H+ + 3-oxooctanoyl-acp  (cytosol)
   Genes: S4054249_RS13750 and S4054249_RS13795 and S4054249_RS14445
   KEGG R04536

15. Decanoyl-[acyl-carrier protein]:malonyl-[acyl-carrier-protein] C-acyltransferase (decarboxylating), EC 2.3.1.179, 2.3.1.180, 2.3.1.41
   Decanoyl-ACP + Malonyl-acyl-carrierprotein- => CO2 + 3-oxododecanoyl-acp + ACP  (cytosol)
   Genes: (S4054249_RS21705 and S4054249_RS14435 and S4054249_RS13815 and S4054249_RS09250) or S4054249_RS08635
   KEGG R04963

16. (3R)-3-Hydroxydodecanoyl-[acyl-carrier-protein]:NADP+ oxidoreductase, EC 1.1.1.100, 2.3.1.85, 2.3.1.86
   NADP + D-3-Hydroxydodecanoyl-[acp] <=> NADPH + 3-oxododecanoyl-acp  (cytosol)
   Genes: S4054249_RS13750 and S4054249_RS13795 and S4054249_RS14445
   KEGG R04964

17. Tetradecanoyl-[acyl-carrier protein]:malonyl-[acyl-carrier-protein] C-acyltransferase (decarboxylating), EC 2.3.1.179, 2.3.1.180, 2.3.1.41
   Myristoyl-ACP + Malonyl-acyl-carrierprotein- => CO2 + 3-oxohexadecanoyl-acp + ACP  (cytosol)
   Genes: (S4054249_RS21705 and S4054249_RS14435 and S4054249_RS13815 and S4054249_RS09250) or S4054249_RS08635
   KEGG R04968

18. (3R)-3-Hydroxypalmitoyl-[acyl-carrier-protein]:NADP+ oxidoreductase, EC 1.1.1.100, 2.3.1.85, 2.3.1.86
   NADP + R-3-hydroxypalmitoyl-acyl-carrierprotein- <=> NADPH + 3-oxohexadecanoyl-acp  (cytosol)
   Genes: S4054249_RS13750 and S4054249_RS13795 and S4054249_RS14445
   KEGG R04543

19. Octanoyl-[acyl-carrier protein]:malonyl-[acyl-carrier-protein] C-acyltransferase (decarboxylating), EC 2.3.1.179, 2.3.1.180, 2.3.1.41
   Octanoyl-ACP + Malonyl-acyl-carrierprotein- => CO2 + 3-oxodecanoyl-acp + ACP  (cytosol)
   Genes: (S4054249_RS21705 and S4054249_RS14435 and S4054249_RS13815 and S4054249_RS09250) or S4054249_RS08635
   KEGG R04960

20. (3R)-3-Hydroxydecanoyl-[acyl-carrier-protein]:NADP+ oxidoreductase, EC 1.1.1.100, 2.3.1.85, 2.3.1.86
   NADP + (R)-3-Hydroxydecanoyl-[acyl-carrier protein] <=> NADPH + H+ + 3-oxodecanoyl-acp  (cytosol)
   Genes: S4054249_RS13750 and S4054249_RS13795 and S4054249_RS14445
   KEGG R04534

21. Decanoyl-[acyl-carrier protein]:malonyl-CoA C-acyltransferase(decarboxylating, oxoacyl- and enoyl-reducing), EC 1.3.1.9, 2.3.1.86
   NADH + 2 H+ + (2E)-Decenoyl-[acp] => NAD + Decanoyl-ACP  (cytosol)
   Genes: S4054249_RS25120
   KEGG R04961

22. Butyryl-[acyl-carrier protein]:malonyl-CoA C-acyltransferase(decarboxylating, oxoacyl- and enoyl-reducing), EC 1.3.1.9, 2.3.1.86
   NADH + 2 H+ + But-2-enoyl-[acyl-carrier protein] => NAD + Butyryl-ACP  (cytosol)
   Genes: S4054249_RS25120
   KEGG R04429

23. rxn07579, EC 1.3.1.-, 1.3.1.9
   NADH + H+ + (2E)-Octadecenoyl-[acp] <=> NAD + Stearoyl-[acyl-carrier protein]  (cytosol)
   Genes: S4054249_RS25120
   KEGG R07765

24. fatty-acid--CoA ligase (hexadecenoate), peroxisomal
   ATP + CoA + hexadecenoate => PPi + AMP + Hexadecenoyl-CoA  (cytosol)
   Genes: S4054249_RS23770 and S4054249_RS23765 and S4054249_RS22530 and S4054249_RS13780 and S4054249_RS23745 and S4054249_RS06205 and S4054249_RS23740 and S4054249_RS22735 and S4054249_RS00880 and S4054249_RS19845 and S4054249_RS01780 and S4054249_RS19835 and S4054249_RS23775

25. Octanoyl-[acyl-carrier protein]:malonyl-CoA C-acyltransferase(decarboxylating, oxoacyl- and enoyl-reducing), EC 1.3.1.9, 2.3.1.86
   NADH + H+ + (2E)-Octenoyl-[acp] => NAD + Octanoyl-ACP  (cytosol)
   Genes: S4054249_RS25120
   KEGG R04958

26. Palmitate:CoA ligase (AMP-forming), EC 6.2.1.3
   ATP + CoA + Palmitate => PPi + AMP + H+ + Palmitoyl-CoA  (cytosol)
   Genes: S4054249_RS23770 and S4054249_RS23765 and S4054249_RS22530 and S4054249_RS13780 and S4054249_RS23745 and S4054249_RS06205 and S4054249_RS23740 and S4054249_RS22735 and S4054249_RS00880 and S4054249_RS19845 and S4054249_RS01780 and S4054249_RS19835 and S4054249_RS23775
   KEGG R01280

27. Hexadecanoyl-[acyl-carrier protein]:malonyl-CoA C-acyltransferase(decarboxylating, oxoacyl- and enoyl-reducing), EC 1.3.1.9, 2.3.1.86
   NADH + H+ + (2E)-Hexadecenoyl-[acp] => NAD + hexadecanoyl-acp  (cytosol)
   Genes: S4054249_RS25120
   KEGG R04969

28. Tetradecanoyl-[acyl-carrier protein]:malonyl-CoA C-acyltransferase(decarboxylating, oxoacyl- and enoyl-reducing), EC 1.3.1.9, 2.3.1.86
   NADH + 2 H+ + (2E)-Tetradecenoyl-[acp] => NAD + Myristoyl-ACP  (cytosol)
   Genes: S4054249_RS25120
   KEGG R04966

29. Hexanoyl-[acyl-carrier protein]:malonyl-CoA C-acyltransferase(decarboxylating, oxoacyl- and enoyl-reducing), EC 1.3.1.9, 2.3.1.86
   NADH + H+ + (2E)-Hexenoyl-[acp] => NAD + Hexanoyl-ACP  (cytosol)
   Genes: S4054249_RS25120
   KEGG R04955

Subsystem: Fatty acid biosynthesis